One subsystem of Path2Models BMID000000141712, a genome-scale metabolic model of Enterococcus faecium (strain Aus0004): 3 reactions and 3 genes.
The model assigns no subsystems; reactions are grouped by the KEGG pathway of their KEGG reaction, so a group may be only a fragment of its pathway. Arrows are two-way because the pipeline did not curate directions.

reaction | equation | compartment | EC | gene rule | PMID
Phosphonoacetate phosphonohydrolase | H2O + hydrogen phosphonatoacetate(2-) <-> H(+) + acetate + phosphate | intracellular | 3.11.1.2 | EFAU004_02239 | -
(2-Aminoethyl)phosphonate:pyruvate aminotransferase | (2-aminoethyl)phosphonic acid zwitterion + pyruvate <-> L-alanine zwitterion + phosphonoacetaldehyde | intracellular | 2.6.1.37 | EFAU004_01730 | -
2-Phosphonoacetaldehyde phosphonohydrolase | H2O + phosphonoacetaldehyde <-> H(+) + acetaldehyde + phosphate | intracellular | 3.11.1.1 | EFAU004_01732 | -

Subsystem: Phosphonate and phosphinate metabolism